# Nucleotide metabolism - Gaopeijia maritima
KEGG pathway gmt01232
Organism: Gaopeijia maritima (Prokaryotes > Bacteria > Gemmatimonadota > Gaopeijia)
Derived from the reference map by orthology, which does not show that the pathway is active here.
Only part of this genome's gene assignments is listed here.
Class: Pathway map

Guanine ribonucleotide biosynthesis, IMP => GDP,GTP (module M00050, complete in this genome):
Step 1: IMP => Xanthosine 5'-phosphate. IMP + NAD+ + H2O <=> Xanthosine 5'-phosphate + NADH + H+ (R01130, EC 1.1.1.205). Catalysed by IMP dehydrogenase: guaB (V3331_02395).
Step 2: Xanthosine 5'-phosphate => GMP. ATP + Xanthosine 5'-phosphate + Ammonia <=> AMP + Diphosphate + GMP (R01230, EC 6.3.5.2). Catalysed by GMP synthase (glutamine-hydrolysing): guaA (V3331_03430). Alternatively: ATP + Xanthosine 5'-phosphate + L-Glutamine + H2O <=> AMP + Diphosphate + GMP + L-Glutamate (R01231, EC 6.3.5.2). Catalysed by GMP synthase (glutamine-hydrolysing): guaA.
Step 3: GMP <=> GDP. ATP + GMP <=> ADP + GDP (R00332, EC 2.7.4.8). Catalysed by guanylate kinase: gmk (V3331_07125).
Step 4: GDP <=> GTP. ATP + GDP <=> ADP + GTP (R00330, EC 2.7.4.6). Catalysed by nucleoside-diphosphate kinase: ndk (V3331_06720).

Pyrimidine deoxyribonucleotide biosynthesis, UDP => dTTP (module M00938, complete in this genome):
Step 1: UDP <=> dUDP. Reaction R02018.
Step 2: dUDP <=> dUTP. ATP + dUDP <=> ADP + dUTP (R02331, EC 2.7.4.6). Catalysed by nucleoside-diphosphate kinase: ndk.
Step 3: dUTP => dUMP. dUTP + H2O <=> dUMP + Diphosphate (R02100, EC 3.6.1.23). Catalysed by dUTP diphosphatase: dut (V3331_03375).
Step 4: dUMP => dTMP. 5,10-Methylenetetrahydrofolate + dUMP + NADPH + H+ <=> Tetrahydrofolate + dTMP + NADP+ (R06613, EC 2.1.1.148). Catalysed by thymidylate synthase (FAD): thyX (V3331_17450).
Step 5: dTMP => dTDP. ATP + dTMP <=> ADP + dTDP (R02094, EC 2.7.4.9). Catalysed by dTMP kinase: tmk (V3331_08350).
Step 6: dTDP <=> dTTP. ATP + dTDP <=> ADP + dTTP (R02093, EC 2.7.4.6). Catalysed by nucleoside-diphosphate kinase: ndk.

Adenine ribonucleotide biosynthesis, IMP => ADP,ATP (module M00049, complete in this genome):
Step 1: IMP => N6-(1,2-Dicarboxyethyl)-AMP. Reaction R01135.
Step 2: N6-(1,2-Dicarboxyethyl)-AMP => AMP. N6-(1,2-Dicarboxyethyl)-AMP <=> Fumarate + AMP (R01083, EC 4.3.2.2). Catalysed by adenylosuccinate lyase: purB (V3331_07655).
Step 3: AMP <=> ADP. Reaction R00127 or R00333.
Step 4: ADP <=> ATP. ATP + NDP <=> ADP + Nucleoside triphosphate (R00331, EC 2.7.4.6). Catalysed by nucleoside-diphosphate kinase: ndk.

Deoxyribonucleotide biosynthesis, ADP/GDP/CDP/UDP => dATP/dGTP/dCTP/dUTP (module M00053, partly present):
Step 1: ADP => dADP. Reaction R02017.
Step 2: dADP <=> dATP. ATP + dADP <=> ADP + dATP (R01137, EC 2.7.4.6). Catalysed by nucleoside-diphosphate kinase: ndk.
Step 3: New starting compound: GDP => dGDP. Reaction R02019.
Step 4: dGDP <=> dGTP. ATP + dGDP <=> ADP + dGTP (R01857, EC 2.7.4.6). Catalysed by nucleoside-diphosphate kinase: ndk.
Step 5: New starting compound: CDP => dCDP. Reaction R02024.
Step 6: dCDP <=> dCTP. ATP + dCDP <=> ADP + dCTP (R02326, EC 2.7.4.6). Catalysed by nucleoside-diphosphate kinase: ndk.
Step 7: New starting compound: UDP <=> dUDP. Reaction R02018.
Step 8: dUDP <=> dUTP. Reaction R02331 (ndk), as in step 2 of module M00938.

Pyrimidine ribonucleotide biosynthesis, UMP => UDP/UTP,CDP/CTP (module M00052, partly present):
Step 1: UMP <=> UDP. ATP + UMP <=> ADP + UDP (R00158, EC 2.7.4.22). Catalysed by uridylate kinase: pyrH (V3331_03210).
Step 2: UDP <=> UTP. ATP + UDP <=> ADP + UTP (R00156, EC 2.7.4.6). Catalysed by nucleoside-diphosphate kinase: ndk.
Step 3: UTP => CTP. Reaction R00571 or R00573.
Step 4: CTP <=> CDP. ATP + CDP <=> ADP + CTP (R00570, EC 2.7.4.6). Catalysed by nucleoside-diphosphate kinase: ndk.

Further reactions:
- IMP => Inosine. IMP + H2O <=> Inosine + Orthophosphate (R01126, EC 3.1.3.5). Catalysed by 5'/3'-nucleotidase: surE (V3331_05665); 5'-nucleotidase / UDP-sugar diphosphatase: V3331_16940.
- AMP => Adenosine. AMP + H2O <=> Adenosine + Orthophosphate (R00183, EC 3.1.3.5). Catalysed by 5'/3'-nucleotidase: surE; 5'-nucleotidase / UDP-sugar diphosphatase: V3331_16940.
- Adenosine => Inosine. Adenosine + H2O <=> Inosine + Ammonia (R01560, EC 3.5.4.4). Catalysed by adenosine deaminase: add (V3331_07690).
- GMP => Guanosine. GMP + H2O <=> Guanosine + Orthophosphate (R01227, EC 3.1.3.5). Catalysed by 5'/3'-nucleotidase: surE; 5'-nucleotidase / UDP-sugar diphosphatase: V3331_16940.
- Hypoxanthine => IMP. IMP + Diphosphate <=> Hypoxanthine + 5-Phospho-alpha-D-ribose 1-diphosphate (R01132, EC 2.4.2.8). Catalysed by hypoxanthine phosphoribosyltransferase: hpt (V3331_08115).
- dGMP => Deoxyguanosine. dGMP + H2O <=> Deoxyguanosine + Orthophosphate (R01968, EC 3.1.3.5). Catalysed by 5'/3'-nucleotidase: surE; 5'-nucleotidase / UDP-sugar diphosphatase: V3331_16940.
- Guanine => GMP. GMP + Diphosphate <=> Guanine + 5-Phospho-alpha-D-ribose 1-diphosphate (R01229, EC 2.4.2.8). Catalysed by hypoxanthine phosphoribosyltransferase: hpt.
- dGMP <=> dGDP. ATP + dGMP <=> ADP + dGDP (R02090, EC 2.7.4.8). Catalysed by guanylate kinase: gmk.
- Uracil => UMP. UMP + Diphosphate <=> Uracil + 5-Phospho-alpha-D-ribose 1-diphosphate (R00966, EC 2.4.2.9). Catalysed by uracil phosphoribosyltransferase: upp (V3331_03855); pyrimidine operon attenuation protein / uracil phosphoribosyltransferase: pyrR (V3331_03795).
- UMP => Uridine. UMP + H2O <=> Uridine + Orthophosphate (R00963, EC 3.1.3.5). Catalysed by 5'/3'-nucleotidase: surE; 5'-nucleotidase / UDP-sugar diphosphatase: V3331_16940.
- CMP => Cytidine. CMP + H2O <=> Cytidine + Orthophosphate (R00511, EC 3.1.3.5). Catalysed by 5'/3'-nucleotidase: surE; 5'-nucleotidase / UDP-sugar diphosphatase: V3331_16940.
- CMP <=> CDP. ATP + CMP <=> ADP + CDP (R00512, EC 2.7.4.25). Catalysed by CMP/dCMP kinase: cmk (V3331_06580).
- Cytidine => Uridine. Cytidine + H2O <=> Uridine + Ammonia (R01878, EC 3.5.4.5). Catalysed by cytidine deaminase: cdd (V3331_07825).
- dCTP => dCMP. dCTP + H2O <=> dCMP + Diphosphate (R01668, EC 3.6.1.65). Catalysed by (d)CTP diphosphatase: V3331_10990.
- dUMP => dUDP. ATP + dUMP <=> ADP + dUDP (R02098, EC 2.7.4.9). Catalysed by dTMP kinase: tmk.
- dUMP => Deoxyuridine. dUMP + H2O <=> Deoxyuridine + Orthophosphate (R02102, EC 3.1.3.5). Catalysed by 5'/3'-nucleotidase: surE; 5'-nucleotidase / UDP-sugar diphosphatase: V3331_16940.
- dCMP => Deoxycytidine. dCMP + H2O <=> Deoxycytidine + Orthophosphate (R01664, EC 3.1.3.5). Catalysed by 5'/3'-nucleotidase: surE; 5'-nucleotidase / UDP-sugar diphosphatase: V3331_16940.
- dCMP <=> dCDP. ATP + dCMP <=> ADP + dCDP (R01665, EC 2.7.4.25). Catalysed by CMP/dCMP kinase: cmk.
- Deoxycytidine => Deoxyuridine. Deoxycytidine + H2O <=> Deoxyuridine + Ammonia (R02485, EC 3.5.4.5). Catalysed by cytidine deaminase: cdd.
- dCTP => dUTP. dCTP + H2O <=> dUTP + Ammonia (R02325, EC 3.5.4.13). Catalysed by dCTP deaminase: dcd (V3331_06750).
- dTMP => Thymidine. dTMP + H2O <=> Thymidine + Orthophosphate (R01569, EC 3.1.3.5). Catalysed by 5'/3'-nucleotidase: surE; 5'-nucleotidase / UDP-sugar diphosphatase: V3331_16940.
- dTTP => dTMP. dTTP + H2O <=> dTMP + Diphosphate (R11323, EC 3.6.1.9). Catalysed by nucleoside triphosphate diphosphatase: mazG (V3331_07835).
- Xanthine => Xanthosine 5'-phosphate. Xanthosine 5'-phosphate + Diphosphate <=> Xanthine + 5-Phospho-alpha-D-ribose 1-diphosphate (R02142, EC 2.4.2.8). Catalysed by hypoxanthine phosphoribosyltransferase: hpt.
- Xanthosine 5'-phosphate => Xanthosine. Xanthosine 5'-phosphate + H2O <=> Xanthosine + Orthophosphate (R02719, EC 3.1.3.5). Catalysed by 5'/3'-nucleotidase: surE; 5'-nucleotidase / UDP-sugar diphosphatase: V3331_16940.
- ATP => AMP. ATP + H2O <=> AMP + Diphosphate (R00087, EC 3.6.1.9). Catalysed by nucleoside triphosphate diphosphatase: mazG.
- GTP => GMP. GTP + H2O <=> GMP + Diphosphate (R00426, EC 3.6.1.9). Catalysed by nucleoside triphosphate diphosphatase: mazG.
- UTP => UMP. UTP + H2O <=> UMP + Diphosphate (R00662, EC 3.6.1.9). Catalysed by nucleoside triphosphate diphosphatase: mazG.
- CTP => CMP. CTP + H2O <=> CMP + Diphosphate (R00515, EC 3.6.1.65, 3.6.1.9). Catalysed by nucleoside triphosphate diphosphatase: mazG; (d)CTP diphosphatase: V3331_10990.
- XTP => Xanthosine 5'-phosphate. XTP + H2O <=> Xanthosine 5'-phosphate + Diphosphate (R02720, EC 3.6.1.66). Catalysed by XTP/dITP diphosphohydrolase: rdgB (V3331_05960).
- dIDP <=> dITP. ATP + dIDP <=> ADP + dITP (R03530, EC 2.7.4.6). Catalysed by nucleoside-diphosphate kinase: ndk.
- dITP => 2'-Deoxyinosine 5'-phosphate. dITP + H2O <=> 2'-Deoxyinosine 5'-phosphate + Diphosphate (R03531, EC 3.6.1.66). Catalysed by XTP/dITP diphosphohydrolase: rdgB.
- 2'-Deoxyinosine 5'-phosphate => Deoxyinosine. 2'-Deoxyinosine 5'-phosphate + H2O <=> Deoxyinosine + Orthophosphate (R12958, EC 3.1.3.5). Catalysed by 5'/3'-nucleotidase: surE; 5'-nucleotidase / UDP-sugar diphosphatase: V3331_16940.
- IDP <=> ITP. ATP + IDP <=> ADP + ITP (R00722, EC 2.7.4.6). Catalysed by nucleoside-diphosphate kinase: ndk.
- dAMP => Deoxyadenosine. dAMP + H2O <=> Deoxyadenosine + Orthophosphate (R02088, EC 3.1.3.5). Catalysed by 5'/3'-nucleotidase: surE; 5'-nucleotidase / UDP-sugar diphosphatase: V3331_16940.
- Deoxyadenosine => Deoxyinosine. Deoxyadenosine + H2O <=> Deoxyinosine + Ammonia (R02556, EC 3.5.4.4). Catalysed by adenosine deaminase: add.

Modules complete in this genome:
- Adenine ribonucleotide biosynthesis, IMP => ADP,ATP (M00049)
- Guanine ribonucleotide biosynthesis, IMP => GDP,GTP (M00050)
- Pyrimidine deoxyribonucleotide biosynthesis, UDP => dTTP (M00938)
